Pantoea_sp_A4 (RamanLab/Metabolic-Modelling-of-the-ISS-Microbiome): Transport, Mitochondrial
Organism: Pantoea sp. A4
3 reactions.
The model file names no subsystems; reactions are grouped by the subsystem or pathway that their identifiers have in BiGG, VMH, KEGG or MetaCyc, so a group may be only a fragment of its pathway.

1. O2 transport via diffusion (rxn05468_c0)
   O2 [extracellular space] <-> O2 [cytosol]
   MetaNetX MNXR102090

2. Aspartate-H+ symport (rxn05217_c0)
   L-Aspartate [extracellular space] + H+ [extracellular space] -> H+ [cytosol] + L-Aspartate [cytosol]
   MetaNetX MNXR96106

3. ARGt2 (rxn05303_c0)
   L-Arginine [extracellular space] + H+ [extracellular space] -> H+ [cytosol] + L-Arginine [cytosol]
   MetaNetX MNXR95953